Gut microbiome atlas model msp_0610: Butanoate metabolism
Organism: Fusobacterium nucleatum subsp. animalis (metagenomic species pangenome msp_0610)
10 reactions.
The model file names no subsystems; reactions are grouped by the subsystem or pathway that their identifiers have in BiGG, VMH, KEGG or MetaCyc, so a group may be only a fragment of its pathway.

- NAD + CoA + Butanal => NADH + H+ + Butyryl-CoA in the cytosol. butyraldehyde:NAD+ oxidoreductase (CoA-acetylating) (EC 1.2.1.10, 1.2.1.57), no gene assigned.
- Phosphate + H+ + Butyryl-CoA <=> CoA + Butanoylphosphate in the cytosol. Butanoyl-CoA:orthophosphate butanoyltransferase (EC 2.3.1.19), no gene assigned.
- Acetate + Butyryl-CoA => Acetyl-CoA + Butyrate in the cytosol. Butanoyl-CoA:acetate CoA-transferase (EC 2.8.3.8), no gene assigned.
- Acetyl-CoA + 2-Hydroxyglutarate <=> Acetate + 2-Hydroxyglutaryl-CoA in the cytosol. (E)-Glutaconate CoA-transferase (EC 2.8.3.12), no gene assigned.
- Acetyl-CoA + 4-Hydroxybutanoate <=> Acetate + 4-Hydroxybutyryl-CoA in the cytosol. acetyl-CoA: 4-hydroxybutanoate CoA transferase (EC 2.8.3.-), no gene assigned.
- 4-Hydroxybutyryl-CoA <=> H2O + 3-Butenoyl-CoA in the cytosol. 4-hydroxybutyryl-CoA dehydratase (EC 4.2.1.120), no gene assigned.
- 3-Butenoyl-CoA <=> Crotonyl-CoA in the cytosol. Vinylacetyl-CoA delta3-delta2-isomerase (EC 5.3.3.3), no gene assigned.
- NADH + H+ + 4-Oxobutanoate => NAD + 4-Hydroxybutanoate in the cytosol. 4-Hydroxybutanoate:NAD+ oxidoreductase (EC 1.1.1.61), no gene assigned.
- NADH + H+ + ACTN => NAD + (S,S)-2,3-Butanediol in the cytosol. (S,S)-Butane-2,3-diol:NAD+ oxidoreductase (EC 1.1.1.76), no gene assigned.
- H2O + NAD + 3-Butyn-1-al => NADH + 2 H+ + 3-Butynoate in the cytosol. 3-Butyn-1-al:NAD+ oxidoreductase (EC 1.2.1.3), no gene assigned.